Threonine and Lysine Metabolism in Escherichia coli O157:H7 str. EDL933 (genome 155864.8)
Subsystem of BiGGr 155864_8, a genome-scale metabolic model of Escherichia coli O157:H7 str. EDL933 (genome 155864.8). It holds 19 reactions and 25 genes.
The model file names no subsystems; reactions are grouped by the subsystem or pathway that their identifiers have in BiGG, VMH, KEGG or MetaCyc, so a group may be only a fragment of its pathway.

1. succinyl-diaminopimelate desuccinylase (SDPDS), EC 3.5.1.18
   water + N-(3-carboxylatopropionyl)-LL-2,6-diaminopimelate(2-) → (2S,6S)-2,6-diaminopimelic acid dizwitterion + succinate(2-)  (cytosol)
   Genes: LIHHHGLC_03415

2. diaminopimelate epimerase (DAPE), EC 5.1.1.7
   (2S,6S)-2,6-diaminopimelic acid dizwitterion ⇌ meso-2,6-diaminopimelic acid dizwitterion  (cytosol)
   Genes: LIHHHGLC_04850

3. diaminopimelate decarboxylase (DAPDC), EC 4.1.1.20
   meso-2,6-diaminopimelic acid dizwitterion + hydron → carbon dioxide + L-lysinium(1+)  (cytosol)
   Genes: LIHHHGLC_03791

4. lysine 2,3-aminomutase (LYSAM), EC 5.4.3.2
   L-lysinium(1+) ⇌ (3S)-3,6-diammoniohexanoate  (cytosol)
   Genes: LIHHHGLC_05214

5. lysine decarboxylase (LYSDC), EC 4.1.1.18
   hydron + L-lysinium(1+) → cadaverine(2+) + carbon dioxide  (cytosol)
   Genes: LIHHHGLC_00183 or LIHHHGLC_05199

6. homoserine kinase (HSK), EC 2.7.1.39
   ATP(4-) + L-homoserine → ADP(3-) + hydron + O-phosphonato-L-homoserine(2-)  (cytosol)
   Genes: LIHHHGLC_00002

7. aspartate kinase (ASPK), EC 2.7.2.4
   L-aspartate(1-) + ATP(4-) ⇌ 4-phosphonato-L-aspartic acid(2-) + ADP(3-)  (cytosol)
   Genes: LIHHHGLC_00001 or LIHHHGLC_04995 or LIHHHGLC_05088

8. aspartate-semialdehyde dehydrogenase (ASAD), EC 1.2.1.11
   L-aspartic acid 4-semialdehyde + NADP(3-) + hydrogenphosphate ⇌ 4-phosphonato-L-aspartic acid(2-) + hydron + NADPH(4-)  (cytosol)
   Genes: LIHHHGLC_04379

9. dihydrodipicolinate reductase (NADPH) (DHDPRy), EC 1.3.1.26
   (S)-2,3-dihydrodipicolinate(2-) + hydron + NADPH(4-) → NADP(3-) + (S)-2,3,4,5-tetrahydrodipicolinate(2-)  (cytosol)
   Genes: LIHHHGLC_00030

10. homoserine dehydrogenase (NADPH) (HSDy), EC 1.1.1.3
   L-homoserine + NADP(3-) ⇌ L-aspartic acid 4-semialdehyde + hydron + NADPH(4-)  (cytosol)
   Genes: LIHHHGLC_04995 or LIHHHGLC_00001

11. dihydrodipicolinate synthase (DHDPS)
   L-aspartic acid 4-semialdehyde + pyruvate → (S)-2,3-dihydrodipicolinate(2-) + 2 water + hydron  (cytosol)
   Genes: LIHHHGLC_03423

12. L-allo-threonine dehydrogenase (ATHRDHr), EC 1.1.1.381
   L-allothreonine zwitterion + NADP(3-) ⇌ L-2-amino-3-oxobutanoic acid + hydron + NADPH(4-)  (cytosol)
   Genes: LIHHHGLC_01958

13. L-2-amino-3-oxobutanoate decarboxylation (spontaneous) (AOBUTDs), EC 1.1.1.381
   L-2-amino-3-oxobutanoic acid + hydron → ammonioacetone + carbon dioxide  (cytosol)
   Genes: none (spontaneous)

14. aminopropanol dehydrogenase reversible (APPLDHr), EC 1.1.1.75, 2.3.1.37
   ammonioacetone + hydron + NADH(2-) ⇌ (2R)-2-hydroxypropylammonium + NAD(1-)  (cytosol)
   Genes: LIHHHGLC_05000

15. tetrahydrodipicolinate succinylase (THDPS), EC 2.3.1.117
   water + succinyl-CoA(5-) + (S)-2,3,4,5-tetrahydrodipicolinate(2-) → coenzyme A(4-) + L-2-succinylamino-6-oxoheptanedioate(3-)  (cytosol)
   Genes: LIHHHGLC_00162

16. succinyldiaminopimelate transaminase (SDPTA), EC 2.6.1.17
   2-oxoglutarate(2-) + N-(3-carboxylatopropionyl)-LL-2,6-diaminopimelate(2-) ⇌ L-glutamate(1-) + L-2-succinylamino-6-oxoheptanedioate(3-)  (cytosol)
   Genes: LIHHHGLC_04310 or LIHHHGLC_02240 or LIHHHGLC_02540 or LIHHHGLC_03607 or LIHHHGLC_01092

17. phospho-L-threonine phosphatase (periplasmic) (PTHRpp), EC 3.1.3
   water + O-phosphonato-L-threonine(2-) → hydrogenphosphate + L-threonine zwitterion  (periplasm)
   Genes: LIHHHGLC_05119 or LIHHHGLC_00424

18. L-allo-Threonine Aldolase (THRA2)
   L-allothreonine zwitterion → acetaldehyde + glycine  (cytosol)
   Genes: LIHHHGLC_03502 or LIHHHGLC_00961

19. Threonine aldolase (THRA), EC 4.1.2.48, 4.1.2.5
   L-threonine zwitterion → acetaldehyde + glycine  (cytosol)
   Genes: LIHHHGLC_03502 or LIHHHGLC_00961